Glycosaminoglycan degradation in Cronobacter sakazakii SP291
Subsystem of Path2Models BMID000000142139, a genome-scale metabolic model of Cronobacter sakazakii SP291. It holds 2 reactions and 1 gene.
The model assigns no subsystems; reactions are grouped by the KEGG pathway of their KEGG reaction, so a group may be only a fragment of its pathway. Arrows are two-way because the pipeline did not curate directions.

1. R07809_c (MNXR17571_i), EC 3.2.1.52
   H2O + MNXM9280 ⇌ N-acetyl-D-galactosamine + MNXM9325  (intracellular)
   Genes: CSSP291_12560

2. R07810_c (MNXR17572_i), EC 3.2.1.52
   H2O + MNXM7904 ⇌ N-acetyl-D-galactosamine + MNXM9325  (intracellular)
   Genes: CSSP291_12560